One subsystem of target_model_Cluster04_nrps (kaist-sbml/gem), a genome-scale metabolic model of an organism or community that the file does not name: 162 reactions and 346 genes (part 2 of 2).

90. L-alanyl-D-glutamate transport in via proton symport
   L-alanine-D-glutamate [extracellular] + H+ [extracellular] → L-alanine-D-glutamate [cytoplasm] + H+ [cytoplasm]
   Genes: SAP1_RS18060

91. Lactose transport via ABC system
   ATP [cytoplasm] + Lactose [extracellular] + H2O [cytoplasm] → H+ [cytoplasm] + Lactose [cytoplasm] + Phosphate [cytoplasm] + ADP [cytoplasm]
   Genes: SAP1_RS07125 and SAP1_RS05660 and SAP1_RS37420 and SAP1_RS07550 and SAP1_RS09315 and SAP1_RS11825 and SAP1_RS07135 and SAP1_RS05665 and SAP1_RS07130 and SAP1_RS09310 and SAP1_RS37415 and SAP1_RS05670

92. L-leucine transport via ABC system
   ATP [cytoplasm] + H2O [cytoplasm] + L-Leucine [extracellular] → H+ [cytoplasm] + L-Leucine [cytoplasm] + Phosphate [cytoplasm] + ADP [cytoplasm]
   Genes: (SAP1_RS31845 and SAP1_RS31840 and SAP1_RS31835 and SAP1_RS34290 and SAP1_RS31830 and SAP1_RS32110 and SAP1_RS06485 and SAP1_RS13675 and SAP1_RS17485 and SAP1_RS29500 and SAP1_RS31825 and SAP1_RS32105 and SAP1_RS06490) or (SAP1_RS32125 and SAP1_RS32120 and SAP1_RS32115 and SAP1_RS12990 and SAP1_RS34290 and SAP1_RS31830 and SAP1_RS32110 and SAP1_RS05375 and SAP1_RS32105 and SAP1_RS33010 and SAP1_RS06485 and SAP1_RS15560 and SAP1_RS29500 and SAP1_RS32110 and SAP1_RS31825 and SAP1_RS32105 and SAP1_RS06490) or (SAP1_RS27045 and SAP1_RS31830 and SAP1_RS32110 and SAP1_RS32105 and SAP1_RS33010 and SAP1_RS11810 and SAP1_RS06485 and SAP1_RS10380 and SAP1_RS31825 and SAP1_RS32105 and SAP1_RS06490 and SAP1_RS33660 and SCO7183 and SCO7184 and SCO7185)

93. Lipoate transport via proton symport
   H+ [extracellular] + Lipoate [extracellular] → Lipoate [cytoplasm] + H+ [cytoplasm]

94. L-lactate reversible transport via proton symport
   L-Lactate [extracellular] + H+ [extracellular] ⇌ H+ [cytoplasm] + L-Lactate [cytoplasm]
   Genes: SAP1_RS26100

95. L-Lyxose transport via proton symport
   H+ [extracellular] + L-Lyxose [extracellular] → L-Lyxose [cytoplasm] + H+ [cytoplasm]

96. maltose transport via ABC system, EC 3.6.3.19
   Maltose [extracellular] + ATP [cytoplasm] + H2O [cytoplasm] → H+ [cytoplasm] + Maltose [cytoplasm] + Phosphate [cytoplasm] + ADP [cytoplasm]
   Genes: SAP1_RS35110 and SAP1_RS30885 and SAP1_RS11825 and SAP1_RS32845 and SAP1_RS15735 and SAP1_RS25775 and SAP1_RS09535 and SAP1_RS30880 and SAP1_RS11300 and SAP1_RS32840 and SAP1_RS09540 and SAP1_RS30875 and SAP1_RS32530 and SAP1_RS26400 and SAP1_RS26625 and SAP1_RS27045 and SAP1_RS12740 and SAP1_RS16400 and SAP1_RS11505 and SAP1_RS18175 and SAP1_RS07480 and SAP1_RS07485 and SAP1_RS38120 and SAP1_RS16355 and SAP1_RS17250 and SAP1_RS13535 and SAP1_RS33010 and SAP1_RS08300 and SAP1_RS09125 and SAP1_RS16485 and SAP1_RS13675 and SAP1_RS34590 and SAP1_RS25125 and SAP1_RS09210 and SAP1_RS14445 and SAP1_RS38140 and SAP1_RS17815 and SAP1_RS30550 and SAP1_RS20530 and SAP1_RS11250 and SAP1_RS15560

97. maltohexaose transport via ABC system
   ATP [cytoplasm] + Maltohexaose [extracellular] + H2O [cytoplasm] → H+ [cytoplasm] + Phosphate [cytoplasm] + ADP [cytoplasm] + Maltohexaose [cytoplasm]
   Genes: SAP1_RS35110 and SAP1_RS30885 and SAP1_RS11825 and SAP1_RS32845 and SAP1_RS15735 and SAP1_RS25775 and SAP1_RS09535 and SAP1_RS30880 and SAP1_RS11300 and SAP1_RS32840 and SAP1_RS09540 and SAP1_RS30875 and SAP1_RS32530 and SAP1_RS26400 and SAP1_RS26625 and SAP1_RS27045 and SAP1_RS12740 and SAP1_RS16400 and SAP1_RS11505 and SAP1_RS18175 and SAP1_RS07480 and SAP1_RS07485 and SAP1_RS38120 and SAP1_RS16355 and SAP1_RS17250 and SAP1_RS13535 and SAP1_RS33010 and SAP1_RS08300 and SAP1_RS09125 and SAP1_RS16485 and SAP1_RS13675 and SAP1_RS34590 and SAP1_RS25125 and SAP1_RS09210 and SAP1_RS14445 and SAP1_RS38140 and SAP1_RS17815 and SAP1_RS30550 and SAP1_RS20530 and SAP1_RS11250 and SAP1_RS15560

98. maltopentaose transport via ABC system
   ATP [cytoplasm] + H2O [cytoplasm] + Maltopentaose [extracellular] → Maltopentaose [cytoplasm] + H+ [cytoplasm] + Phosphate [cytoplasm] + ADP [cytoplasm]
   Genes: SAP1_RS35110 and SAP1_RS30885 and SAP1_RS11825 and SAP1_RS32845 and SAP1_RS15735 and SAP1_RS25775 and SAP1_RS09535 and SAP1_RS30880 and SAP1_RS11300 and SAP1_RS32840 and SAP1_RS09540 and SAP1_RS30875 and SAP1_RS32530 and SAP1_RS26400 and SAP1_RS26625 and SAP1_RS27045 and SAP1_RS12740 and SAP1_RS16400 and SAP1_RS11505 and SAP1_RS18175 and SAP1_RS07480 and SAP1_RS07485 and SAP1_RS38120 and SAP1_RS16355 and SAP1_RS17250 and SAP1_RS13535 and SAP1_RS33010 and SAP1_RS08300 and SAP1_RS09125 and SAP1_RS16485 and SAP1_RS13675 and SAP1_RS34590 and SAP1_RS25125 and SAP1_RS09210 and SAP1_RS14445 and SAP1_RS38140 and SAP1_RS17815 and SAP1_RS30550 and SAP1_RS20530 and SAP1_RS11250 and SAP1_RS15560

99. Maltotriose transport via ABC system, EC 3.6.3
   ATP [cytoplasm] + Maltotriose [extracellular] + H2O [cytoplasm] → H+ [cytoplasm] + Maltotriose [cytoplasm] + Phosphate [cytoplasm] + ADP [cytoplasm]
   Genes: SAP1_RS35110 and SAP1_RS30885 and SAP1_RS11825 and SAP1_RS32845 and SAP1_RS15735 and SAP1_RS25775 and SAP1_RS09535 and SAP1_RS30880 and SAP1_RS11300 and SAP1_RS32840 and SAP1_RS09540 and SAP1_RS30875 and SAP1_RS32530 and SAP1_RS26400 and SAP1_RS26625 and SAP1_RS27045 and SAP1_RS12740 and SAP1_RS16400 and SAP1_RS11505 and SAP1_RS18175 and SAP1_RS07480 and SAP1_RS07485 and SAP1_RS38120 and SAP1_RS16355 and SAP1_RS17250 and SAP1_RS13535 and SAP1_RS33010 and SAP1_RS08300 and SAP1_RS09125 and SAP1_RS16485 and SAP1_RS13675 and SAP1_RS34590 and SAP1_RS25125 and SAP1_RS09210 and SAP1_RS14445 and SAP1_RS38140 and SAP1_RS17815 and SAP1_RS30550 and SAP1_RS20530 and SAP1_RS11250 and SAP1_RS15560

100. maltotetraose transport via ABC system, EC 3.6.3
   ATP [cytoplasm] + H2O [cytoplasm] + Maltotetraose [extracellular] → H+ [cytoplasm] + Maltotetraose [cytoplasm] + Phosphate [cytoplasm] + ADP [cytoplasm]
   Genes: SAP1_RS35110 and SAP1_RS30885 and SAP1_RS11825 and SAP1_RS32845 and SAP1_RS15735 and SAP1_RS25775 and SAP1_RS09535 and SAP1_RS30880 and SAP1_RS11300 and SAP1_RS32840 and SAP1_RS09540 and SAP1_RS30875 and SAP1_RS32530 and SAP1_RS26400 and SAP1_RS26625 and SAP1_RS27045 and SAP1_RS12740 and SAP1_RS16400 and SAP1_RS11505 and SAP1_RS18175 and SAP1_RS07480 and SAP1_RS07485 and SAP1_RS38120 and SAP1_RS16355 and SAP1_RS17250 and SAP1_RS13535 and SAP1_RS33010 and SAP1_RS08300 and SAP1_RS09125 and SAP1_RS16485 and SAP1_RS13675 and SAP1_RS34590 and SAP1_RS25125 and SAP1_RS09210 and SAP1_RS14445 and SAP1_RS38140 and SAP1_RS17815 and SAP1_RS30550 and SAP1_RS20530 and SAP1_RS11250 and SAP1_RS15560

101. D-mannose transport in via proton symport
   H+ [extracellular] + D-Mannose [extracellular] → D-Mannose [cytoplasm] + H+ [cytoplasm]

102. melibiose transport in via symport
   Melibiose [extracellular] + H+ [extracellular] → Melibiose [cytoplasm] + H+ [cytoplasm]

103. melibiitol transport in via symport
   Melibiitol [extracellular] + H+ [extracellular] → Melibiitol [cytoplasm] + H+ [cytoplasm]

104. Methanol reversible transport via diffusion
   Methanol [extracellular] ⇌ Methanol [cytoplasm]
   Genes: none (spontaneous)

105. L-methionine transport via ABC system
   L-Methionine [extracellular] + H2O [cytoplasm] + ATP [cytoplasm] → H+ [cytoplasm] + L-Methionine [cytoplasm] + Phosphate [cytoplasm] + ADP [cytoplasm]
   Genes: SAP1_RS34970 and SAP1_RS34965 and SAP1_RS34960 and SAP1_RS26400 and SAP1_RS12990 and SAP1_RS26625 and SAP1_RS27045 and SAP1_RS16400 and SAP1_RS29090 and SAP1_RS16075 and SAP1_RS11505 and SAP1_RS27875 and SAP1_RS18175 and SAP1_RS30505 and SAP1_RS34570 and SAP1_RS33750 and SAP1_RS16780 and SAP1_RS38120 and SAP1_RS29020 and SAP1_RS16355 and SAP1_RS34955 and SAP1_RS17250 and SAP1_RS13535 and SAP1_RS33010 and SAP1_RS01125 and SAP1_RS36490 and SAP1_RS37140 and SAP1_RS15860 and SAP1_RS16360 and SAP1_RS18825 and SAP1_RS18410 and SAP1_RS30695 and SAP1_RS16485 and SAP1_RS13675 and SAP1_RS34590 and SAP1_RS16490 and SAP1_RS25125 and SAP1_RS09210 and SAP1_RS14445 and SAP1_RS28025 and SAP1_RS38140 and SAP1_RS32520 and SAP1_RS10380 and SAP1_RS18285 and SAP1_RS17815 and SAP1_RS30550 and SAP1_RS15560 and SAP1_RS32405

106. mannitol transport via ABC system
   ATP [cytoplasm] + H2O [cytoplasm] + D-Mannitol [extracellular] → H+ [cytoplasm] + ADP [cytoplasm] + D-Mannitol [cytoplasm] + Phosphate [cytoplasm]
   Genes: SAP1_RS32785 and SAP1_RS32780 and SAP1_RS25770 and SAP1_RS32775 and SAP1_RS15735 and SAP1_RS26400 and SAP1_RS26625 and SAP1_RS27045 and SAP1_RS12740 and SAP1_RS16400 and SAP1_RS11505 and SAP1_RS18175 and SAP1_RS07480 and SAP1_RS07485 and SAP1_RS38120 and SAP1_RS16355 and SAP1_RS17250 and SAP1_RS13535 and SAP1_RS33010 and SAP1_RS08300 and SAP1_RS09125 and SAP1_RS16485 and SAP1_RS13675 and SAP1_RS34590 and SAP1_RS25125 and SAP1_RS09210 and SAP1_RS14445 and SAP1_RS38140 and SAP1_RS17815 and SAP1_RS30550 and SAP1_RS20530 and SAP1_RS11250 and SAP1_RS15560

107. manganese (Mn+2) transport in via proton symport
   Mn2+ [extracellular] + H+ [extracellular] → H+ [cytoplasm] + Mn2+ [cytoplasm]
   Genes: SCO4993

108. nitrious oxide transport via diffusion
   Nitrous oxide [extracellular] ⇌ Nitrous oxide [cytoplasm]
   Genes: none (spontaneous)

109. NMN permease
   NMN [extracellular] → NMN [cytoplasm]
   Genes: SAP1_RS35565

110. ornithine transport via ABC system, EC 3.6.3.21
   ATP [cytoplasm] + H2O [cytoplasm] + Ornithine [extracellular] → H+ [cytoplasm] + Ornithine [cytoplasm] + Phosphate [cytoplasm] + ADP [cytoplasm]
   Genes: SAP1_RS27060 and SAP1_RS27055 and SAP1_RS27050 and SAP1_RS26400 and SAP1_RS12990 and SAP1_RS26625 and SAP1_RS27045 and SAP1_RS12740 and SAP1_RS16400 and SAP1_RS29090 and SAP1_RS16075 and SAP1_RS11505 and SAP1_RS27875 and SAP1_RS18175 and SAP1_RS30505 and SAP1_RS33750 and SAP1_RS16780 and SAP1_RS38120 and SAP1_RS29020 and SAP1_RS16355 and SAP1_RS34955 and SAP1_RS17250 and SAP1_RS13535 and SAP1_RS33010 and SAP1_RS36490 and SAP1_RS37140 and SAP1_RS14450 and SAP1_RS15860 and SAP1_RS16360 and SAP1_RS18825 and SAP1_RS16485 and SAP1_RS13675 and SAP1_RS16395 and SAP1_RS34590 and SAP1_RS16490 and SAP1_RS25125 and SAP1_RS09210 and SAP1_RS14445 and SAP1_RS28025 and SAP1_RS38140 and SAP1_RS10380 and SAP1_RS18285 and SAP1_RS17815 and SAP1_RS30550 and SAP1_RS15560 and SAP1_RS32405

111. Orotate transport via proton symport (2 H)
   Orotate [extracellular] + 2 H+ [extracellular] → 2 H+ [cytoplasm] + Orotate [cytoplasm]
   Genes: SAP1_RS14695

112. phenylacetaldehyde reversible transport via proton symport
   H+ [extracellular] + Phenylacetaldehyde [extracellular] ⇌ Phenylacetaldehyde [cytoplasm] + H+ [cytoplasm]

113. L-phenylalanine reversible transport via proton symport
   L-Phenylalanine [extracellular] + H+ [extracellular] ⇌ H+ [cytoplasm] + L-Phenylalanine [cytoplasm]
   Genes: SAP1_RS28065 or SAP1_RS08905 or SAP1_RS26700 or SAP1_RS28010 or SAP1_RS07080

114. Pantothenate sodium symporter
   (R)-Pantothenate [extracellular] + Sodium [extracellular] → Sodium [cytoplasm] + (R)-Pantothenate [cytoplasm]
   Genes: SAP1_RS15760

115. Na+/Propionate symporter
   Propionate (n-C3:0) [extracellular] + Sodium [extracellular] → Sodium [cytoplasm] + Propionate (n-C3:0) [cytoplasm]
   Genes: SAP1_RS15760

116. L-proline transport via ABC system
   ATP [cytoplasm] + H2O [cytoplasm] + L-Proline [extracellular] → H+ [cytoplasm] + Phosphate [cytoplasm] + ADP [cytoplasm] + L-Proline [cytoplasm]
   Genes: (SAP1_RS26400 and SAP1_RS12990 and SAP1_RS26625 and SAP1_RS27045 and SAP1_RS12740 and SAP1_RS16400 and SAP1_RS16075 and SAP1_RS11505 and SAP1_RS27875 and SAP1_RS18175 and SAP1_RS30505 and SAP1_RS33750 and SAP1_RS07480 and SAP1_RS16780 and SAP1_RS38120 and SAP1_RS16355 and SAP1_RS34955 and SAP1_RS17250 and SAP1_RS13535 and SAP1_RS07200 and SAP1_RS33010 and SAP1_RS37140 and SAP1_RS15860 and SAP1_RS16360 and SAP1_RS18825 and SAP1_RS09125 and SAP1_RS16485 and SAP1_RS13675 and SAP1_RS16395 and SAP1_RS34590 and SAP1_RS16490 and SAP1_RS25125 and SAP1_RS09210 and SAP1_RS14445 and SAP1_RS38140 and SAP1_RS32520 and SAP1_RS10380 and SAP1_RS18285 and SAP1_RS17815 and SAP1_RS20530 and SAP1_RS11250 and SAP1_RS15560 and SAP1_RS32405 and SAP1_RS34595 and SAP1_RS17810 and SAP1_RS17805) or (SAP1_RS34595 and SAP1_RS17810 and SAP1_RS26400 and SAP1_RS12990 and SAP1_RS26625 and SAP1_RS27045 and SAP1_RS12740 and SAP1_RS16400 and SAP1_RS16075 and SAP1_RS11505 and SAP1_RS27875 and SAP1_RS18175 and SAP1_RS30505 and SAP1_RS33750 and SAP1_RS07480 and SAP1_RS16780 and SAP1_RS29020 and SAP1_RS16355 and SAP1_RS34955 and SAP1_RS17250 and SAP1_RS13535 and SAP1_RS07200 and SAP1_RS33010 and SAP1_RS37140 and SAP1_RS15860 and SAP1_RS16360 and SAP1_RS18825 and SAP1_RS09125 and SAP1_RS16485 and SAP1_RS13675 and SAP1_RS16395 and SAP1_RS34590 and SAP1_RS16490 and SAP1_RS25125 and SAP1_RS09210 and SAP1_RS14445 and SAP1_RS28025 and SAP1_RS38140 and SAP1_RS10380 and SAP1_RS17815 and SAP1_RS30550 and SAP1_RS20530 and SAP1_RS11250 and SAP1_RS15560)

117. L-proline reversible transport via proton symport
   H+ [extracellular] + L-Proline [extracellular] ⇌ H+ [cytoplasm] + L-Proline [cytoplasm]
   Genes: SAP1_RS07585 or SAP1_RS30185 or SAP1_RS09060 or SAP1_RS09420 or SAP1_RS26775 or SAP1_RS14175 or SAP1_RS32390 or SAP1_RS07585 or SAP1_RS30185 or SAP1_RS09060 or SAP1_RS09420 or SAP1_RS26775 or SAP1_RS14175 or SAP1_RS32390

118. Na+/Proline-L symporter
   L-Proline [extracellular] + Sodium [extracellular] → Sodium [cytoplasm] + L-Proline [cytoplasm]
   Genes: SAP1_RS15760

119. putrescine transport via ABC system, EC 3.6.3.31
   ATP [cytoplasm] + H2O [cytoplasm] + Putrescine [extracellular] → H+ [cytoplasm] + Putrescine [cytoplasm] + Phosphate [cytoplasm] + ADP [cytoplasm]
   Genes: SAP1_RS13540 and SAP1_RS13630 and SAP1_RS13540 and SAP1_RS13630 and SAP1_RS26400 and SAP1_RS12990 and SAP1_RS26625 and SAP1_RS27045 and SAP1_RS12740 and SAP1_RS16400 and SAP1_RS16075 and SAP1_RS11505 and SAP1_RS18175 and SAP1_RS34570 and SAP1_RS07480 and SAP1_RS07485 and SAP1_RS38120 and SAP1_RS16355 and SAP1_RS34955 and SAP1_RS17250 and SAP1_RS13535 and SAP1_RS33010 and SAP1_RS36490 and SAP1_RS37140 and SAP1_RS08300 and SAP1_RS15860 and SAP1_RS18825 and SAP1_RS09125 and SAP1_RS16485 and SAP1_RS13675 and SAP1_RS34590 and SAP1_RS25125 and SAP1_RS09210 and SAP1_RS14445 and SAP1_RS28025 and SAP1_RS38140 and SAP1_RS10380 and SAP1_RS18285 and SAP1_RS17815 and SAP1_RS30550 and SAP1_RS20530 and SAP1_RS11250 and SAP1_RS15560 and SAP1_RS32405 and SAP1_RS13530 and SAP1_RS13525

120. putrescine transport in via proton symport
   H+ [extracellular] + Putrescine [extracellular] → H+ [cytoplasm] + Putrescine [cytoplasm]
   Genes: SAP1_RS07270

121. raffinose transport in via symport
   H+ [extracellular] + Raffinose [extracellular] → H+ [cytoplasm] + Raffinose [cytoplasm]

122. D-ribose transport via ABC system, EC 3.6.3.17
   ATP [cytoplasm] + H2O [cytoplasm] + D-Ribose [extracellular] → H+ [cytoplasm] + D-Ribose [cytoplasm] + Phosphate [cytoplasm] + ADP [cytoplasm]
   Genes: (SAP1_RS12990 and SAP1_RS34290 and SAP1_RS36835 and SAP1_RS05375 and SAP1_RS09675 and SAP1_RS27520 and SAP1_RS11810 and SAP1_RS29825 and SAP1_RS38175 and SAP1_RS37490 and SAP1_RS17485 and SAP1_RS10470 and SAP1_RS29500 and SAP1_RS38180 and SAP1_RS38185 and SAP1_RS05365 and SAP1_RS37495 and SAP1_RS05370 and SAP1_RS09670 and SAP1_RS27515 and SAP1_RS05380 and SAP1_RS29505 and SAP1_RS27505) or (SAP1_RS11515 and SAP1_RS36825 and SAP1_RS10480 and SAP1_RS36830 and SAP1_RS10475 and SAP1_RS34290 and SAP1_RS36835 and SAP1_RS05375 and SAP1_RS09675 and SAP1_RS27520 and SAP1_RS11810 and SAP1_RS29825 and SAP1_RS38175 and SAP1_RS37490 and SAP1_RS17485 and SAP1_RS10470 and SAP1_RS29500)

123. L-rhamnose transport via ABC system
   ATP [cytoplasm] + H2O [cytoplasm] + L-Rhamnose [extracellular] → H+ [cytoplasm] + ADP [cytoplasm] + L-Rhamnose [cytoplasm] + Phosphate [cytoplasm]
   Genes: SAP1_RS38190 and SAP1_RS38180 and SAP1_RS38185 and SAP1_RS27515 and SAP1_RS38180 and SAP1_RS34290 and SAP1_RS16075 and SAP1_RS36835 and SAP1_RS05375 and SAP1_RS09675 and SAP1_RS27520 and SAP1_RS11810 and SAP1_RS29825 and SAP1_RS38175 and SAP1_RS15860 and SAP1_RS37490 and SAP1_RS17485 and SAP1_RS10470 and SAP1_RS29500

124. salicin transport via PEP:Pyr PTS
   Salicin [extracellular] + Phosphoenolpyruvate [cytoplasm] → Pyruvate [cytoplasm] + Salicin 6-phosphate [cytoplasm]

125. D-sorbitol transport via ABC system
   D-Sorbitol [extracellular] + ATP [cytoplasm] + H2O [cytoplasm] → H+ [cytoplasm] + D-Sorbitol [cytoplasm] + Phosphate [cytoplasm] + ADP [cytoplasm]
   Genes: SAP1_RS32785 and SAP1_RS32780 and SAP1_RS25770 and SAP1_RS32775 and SAP1_RS15735 and SAP1_RS26400 and SAP1_RS26625 and SAP1_RS27045 and SAP1_RS12740 and SAP1_RS16400 and SAP1_RS11505 and SAP1_RS18175 and SAP1_RS07480 and SAP1_RS07485 and SAP1_RS38120 and SAP1_RS16355 and SAP1_RS17250 and SAP1_RS13535 and SAP1_RS33010 and SAP1_RS08300 and SAP1_RS09125 and SAP1_RS16485 and SAP1_RS13675 and SAP1_RS34590 and SAP1_RS25125 and SAP1_RS09210 and SAP1_RS14445 and SAP1_RS38140 and SAP1_RS17815 and SAP1_RS30550 and SAP1_RS20530 and SAP1_RS11250 and SAP1_RS15560

126. L-serine reversible transport via proton symport
   L-Serine [extracellular] + H+ [extracellular] ⇌ H+ [cytoplasm] + L-Serine [cytoplasm]

127. shikimate transport in via proton symport
   H+ [extracellular] + Shikimate [extracellular] → Shikimate [cytoplasm] + H+ [cytoplasm]
   Genes: SAP1_RS07585 or SAP1_RS30185 or SAP1_RS09060 or SAP1_RS09420 or SAP1_RS26775 or SAP1_RS14175 or SAP1_RS32390

128. D-tartrate transport via proton symport (3 H)
   D-tartrate [extracellular] + 3 H+ [extracellular] → 3 H+ [cytoplasm] + D-tartrate [cytoplasm]

129. taurine transport via ABC system, EC 3.6.3.36
   ATP [cytoplasm] + H2O [cytoplasm] + Taurine [extracellular] → H+ [cytoplasm] + Taurine [cytoplasm] + Phosphate [cytoplasm] + ADP [cytoplasm]
   Genes: SAP1_RS25130 and SAP1_RS26625 and SAP1_RS12740 and SAP1_RS11505 and SAP1_RS18175 and SAP1_RS38120 and SAP1_RS34955 and SAP1_RS17250 and SAP1_RS13535 and SAP1_RS07200 and SAP1_RS01125 and SAP1_RS08300 and SAP1_RS18825 and SAP1_RS09125 and SAP1_RS13675 and SAP1_RS34590 and SAP1_RS25125 and SAP1_RS09210 and SAP1_RS28025 and SAP1_RS38140 and SAP1_RS17815 and SAP1_RS30550 and SAP1_RS20530 and SAP1_RS11250 and SCO7546

130. thiamine transport via ABC system
   ATP [cytoplasm] + H2O [cytoplasm] + Thiamin [extracellular] → H+ [cytoplasm] + Thiamin [cytoplasm] + Phosphate [cytoplasm] + ADP [cytoplasm]
   Genes: SAP1_RS13685 and SAP1_RS13680 and SAP1_RS26400 and SAP1_RS12990 and SAP1_RS26625 and SAP1_RS27045 and SAP1_RS12740 and SAP1_RS29145 and SAP1_RS16075 and SAP1_RS11505 and SAP1_RS18175 and SAP1_RS33750 and SAP1_RS07480 and SAP1_RS07485 and SAP1_RS16780 and SAP1_RS34955 and SAP1_RS13535 and SAP1_RS33010 and SAP1_RS36490 and SAP1_RS37140 and SAP1_RS08300 and SAP1_RS09125 and SAP1_RS13675 and SAP1_RS34590 and SAP1_RS25125 and SAP1_RS09210 and SAP1_RS28025 and SAP1_RS38140 and SAP1_RS32520 and SAP1_RS10380 and SAP1_RS17815 and SAP1_RS20530 and SAP1_RS11250 and SAP1_RS15560 and SAP1_RS32405

131. thymidine transport in via proton symport, reversible
   Thymidine [extracellular] + H+ [extracellular] ⇌ H+ [cytoplasm] + Thymidine [cytoplasm]

132. thymine transport out via proton antiport, reversible
   H+ [extracellular] + Thymine [cytoplasm] ⇌ H+ [cytoplasm] + Thymine [extracellular]

133. trehalose transport via ABC system
   ATP [cytoplasm] + Trehalose [extracellular] + H2O [cytoplasm] → H+ [cytoplasm] + Trehalose [cytoplasm] + Phosphate [cytoplasm] + ADP [cytoplasm]
   Genes: (SAP1_RS32865 and SAP1_RS37420 and SAP1_RS30885 and SAP1_RS11825 and SAP1_RS32845 and SAP1_RS15735 and SAP1_RS11295 and SAP1_RS26545 and SAP1_RS09535 and SAP1_RS30880 and SAP1_RS11300 and SAP1_RS37415 and SAP1_RS32840 and SAP1_RS25770) or (SAP1_RS09545 and SAP1_RS30880 and SAP1_RS09540 and SAP1_RS30885 and SAP1_RS11825 and SAP1_RS32845 and SAP1_RS15735 and SAP1_RS11295 and SAP1_RS26355 and SAP1_RS26545 and SAP1_RS27840 and SAP1_RS09535)

134. L-tryptophan reversible transport via proton symport
   L-Tryptophan [extracellular] + H+ [extracellular] ⇌ L-Tryptophan [cytoplasm] + H+ [cytoplasm]
   Genes: SAP1_RS28065 or SAP1_RS08905 or SAP1_RS26700 or SAP1_RS28010 or SAP1_RS07080

135. L-tyrosine reversible transport via proton symport
   H+ [extracellular] + L-Tyrosine [extracellular] ⇌ H+ [cytoplasm] + L-Tyrosine [cytoplasm]
   Genes: SAP1_RS28065 or SAP1_RS08905 or SAP1_RS26700 or SAP1_RS28010 or SAP1_RS07080

136. uracil transport in via proton symport, reversible
   H+ [extracellular] + Uracil [extracellular] ⇌ Uracil [cytoplasm] + H+ [cytoplasm]
   Genes: SAP1_RS08035 or SAP1_RS35535

137. Urea transport via facilitate diffusion
   Urea [extracellular] ⇌ Urea [cytoplasm]
   Genes: SAP1_RS35865 or SAP1_RS34335

138. uridine transport in via proton symport, reversible
   H+ [extracellular] + Uridine [extracellular] ⇌ Uridine [cytoplasm] + H+ [cytoplasm]

139. L-valine transport via ABC system
   H2O [cytoplasm] + L-Valine [extracellular] + ATP [cytoplasm] → H+ [cytoplasm] + L-Valine [cytoplasm] + Phosphate [cytoplasm] + ADP [cytoplasm]
   Genes: (SAP1_RS31845 and SAP1_RS31840 and SAP1_RS31835 and SAP1_RS34290 and SAP1_RS31830 and SAP1_RS32110 and SAP1_RS06485 and SAP1_RS13675 and SAP1_RS17485 and SAP1_RS29500 and SAP1_RS31825 and SAP1_RS32105 and SAP1_RS06490) or (SAP1_RS32125 and SAP1_RS32120 and SAP1_RS32115 and SAP1_RS12990 and SAP1_RS34290 and SAP1_RS31830 and SAP1_RS32110 and SAP1_RS05375 and SAP1_RS32105 and SAP1_RS33010 and SAP1_RS06485 and SAP1_RS15560 and SAP1_RS29500 and SAP1_RS32110 and SAP1_RS31825 and SAP1_RS32105 and SAP1_RS06490) or (SAP1_RS27045 and SAP1_RS31830 and SAP1_RS32110 and SAP1_RS32105 and SAP1_RS33010 and SAP1_RS11810 and SAP1_RS06485 and SAP1_RS10380 and SAP1_RS31825 and SAP1_RS32105 and SAP1_RS06490 and SAP1_RS33660 and SCO7183 and SCO7184 and SCO7185)

140. Vanillate/proton symport transport
   H+ [extracellular] + Vanillate [extracellular] ⇌ H+ [cytoplasm] + Vanillate [cytoplasm]

141. xanthine transport in via proton symport
   Xanthine [extracellular] + H+ [extracellular] → Xanthine [cytoplasm] + H+ [cytoplasm]
   Genes: SAP1_RS08035 or SAP1_RS10645

142. Xanthosine transport via proton symport
   H+ [extracellular] + Xanthosine [extracellular] ⇌ Xanthosine [cytoplasm] + H+ [cytoplasm]

143. D-xylose transport via ABC system
   ATP [cytoplasm] + H2O [cytoplasm] + D-Xylose [extracellular] → H+ [cytoplasm] + Phosphate [cytoplasm] + ADP [cytoplasm] + D-Xylose [cytoplasm]
   Genes: SAP1_RS29830 and SAP1_RS11815 and SAP1_RS23260 and SAP1_RS12990 and SAP1_RS34290 and SAP1_RS32110 and SAP1_RS36835 and SAP1_RS05375 and SAP1_RS09675 and SAP1_RS27520 and SAP1_RS11810 and SAP1_RS29825 and SAP1_RS38175 and SAP1_RS13675 and SAP1_RS10380 and SAP1_RS37490 and SAP1_RS17485 and SAP1_RS10470 and SAP1_RS29500 and SAP1_RS29820 and SAP1_RS11805

144. xylitol transport via ABC system
   ATP [cytoplasm] + Xylitol [extracellular] + H2O [cytoplasm] → H+ [cytoplasm] + ADP [cytoplasm] + Phosphate [cytoplasm] + Xylitol [cytoplasm]
   Genes: SAP1_RS32785 and SAP1_RS32780 and SAP1_RS25770 and SAP1_RS32775 and SAP1_RS15735 and SAP1_RS26400 and SAP1_RS26625 and SAP1_RS27045 and SAP1_RS12740 and SAP1_RS16400 and SAP1_RS11505 and SAP1_RS18175 and SAP1_RS07480 and SAP1_RS07485 and SAP1_RS38120 and SAP1_RS16355 and SAP1_RS17250 and SAP1_RS13535 and SAP1_RS33010 and SAP1_RS08300 and SAP1_RS09125 and SAP1_RS16485 and SAP1_RS13675 and SAP1_RS34590 and SAP1_RS25125 and SAP1_RS09210 and SAP1_RS14445 and SAP1_RS38140 and SAP1_RS17815 and SAP1_RS30550 and SAP1_RS20530 and SAP1_RS11250 and SAP1_RS15560

145. L-arginine transport via ABC system, EC 3.6.3.21
   ATP [cytoplasm] + L-Arginine [extracellular] + H2O [cytoplasm] → H+ [cytoplasm] + Phosphate [cytoplasm] + ADP [cytoplasm] + L-Arginine [cytoplasm]
   Genes: SAP1_RS27060 and SAP1_RS27055 and SAP1_RS27050 and SAP1_RS26400 and SAP1_RS12990 and SAP1_RS26625 and SAP1_RS27045 and SAP1_RS12740 and SAP1_RS16400 and SAP1_RS29090 and SAP1_RS16075 and SAP1_RS11505 and SAP1_RS27875 and SAP1_RS18175 and SAP1_RS30505 and SAP1_RS33750 and SAP1_RS16780 and SAP1_RS38120 and SAP1_RS29020 and SAP1_RS16355 and SAP1_RS34955 and SAP1_RS17250 and SAP1_RS13535 and SAP1_RS33010 and SAP1_RS36490 and SAP1_RS37140 and SAP1_RS14450 and SAP1_RS15860 and SAP1_RS16360 and SAP1_RS18825 and SAP1_RS16485 and SAP1_RS13675 and SAP1_RS16395 and SAP1_RS34590 and SAP1_RS16490 and SAP1_RS25125 and SAP1_RS09210 and SAP1_RS14445 and SAP1_RS28025 and SAP1_RS38140 and SAP1_RS10380 and SAP1_RS18285 and SAP1_RS17815 and SAP1_RS30550 and SAP1_RS15560 and SAP1_RS32405

146. Arginine/agmatine antiport
   L-Arginine [extracellular] + Agmatine [cytoplasm] ⇌ Agmatine [extracellular] + L-Arginine [cytoplasm]
   Genes: SAP1_RS04455

147. L-arginine transport out via proton antiport
   L-Arginine [cytoplasm] + H+ [extracellular] → L-Arginine [extracellular] + H+ [cytoplasm]
   Genes: SAP1_RS06120

148. citrate transport out via proton antiport
   Citrate [cytoplasm] + H+ [extracellular] → H+ [cytoplasm] + Citrate [extracellular]

149. Citrate transport via succinate antiport
   Citrate [extracellular] + Succinate [cytoplasm] → Succinate [extracellular] + Citrate [cytoplasm]
   Genes: SCO2144

150. succinate transport via proton symport (2 H)
   Succinate [extracellular] + 2 H+ [extracellular] → 2 H+ [cytoplasm] + Succinate [cytoplasm]
   Genes: SAP1_RS14695

151. L-cysteine uptake via ABC system, EC 3.6.3.21
   ATP [cytoplasm] + L-Cysteine [extracellular] + H2O [cytoplasm] → H+ [cytoplasm] + L-Cysteine [cytoplasm] + Phosphate [cytoplasm] + ADP [cytoplasm]
   Genes: SAP1_RS37890 or SAP1_RS29380 or SAP1_RS29385 or SAP1_RS37185 or SAP1_RS20080 or SAP1_RS20980 or SAP1_RS08325 or SAP1_RS38580 or SAP1_RS12390 or SAP1_RS12395 or SAP1_RS14575 or SAP1_RS14570 or SAP1_RS22095 or SAP1_RS29425 or SAP1_RS14585 or SAP1_RS27415

152. L-cysteine export via ABC system
   ATP [cytoplasm] + H2O [cytoplasm] + L-Cysteine [cytoplasm] → H+ [cytoplasm] + L-Cysteine [extracellular] + Phosphate [cytoplasm] + ADP [cytoplasm]
   Genes: SAP1_RS37890 or SAP1_RS29380 or SAP1_RS29385 or SAP1_RS37185 or SAP1_RS20080 or SAP1_RS20980 or SAP1_RS08325 or SAP1_RS38580 or SAP1_RS12390 or SAP1_RS12395 or SAP1_RS14575 or SAP1_RS14570 or SAP1_RS22095 or SAP1_RS29425 or SAP1_RS14585 or SAP1_RS27415

153. L-cysteine export via facilitated transport
   L-Cysteine [cytoplasm] → L-Cysteine [extracellular]
   Genes: SAP1_RS27445

154. L-lysine transport via ABC system, EC 3.6.3.21
   ATP [cytoplasm] + L-Lysine [extracellular] + H2O [cytoplasm] → H+ [cytoplasm] + Phosphate [cytoplasm] + ADP [cytoplasm] + L-Lysine [cytoplasm]
   Genes: SAP1_RS27060 and SAP1_RS27055 and SAP1_RS27050 and SAP1_RS26400 and SAP1_RS12990 and SAP1_RS26625 and SAP1_RS27045 and SAP1_RS12740 and SAP1_RS16400 and SAP1_RS29090 and SAP1_RS16075 and SAP1_RS11505 and SAP1_RS27875 and SAP1_RS18175 and SAP1_RS30505 and SAP1_RS33750 and SAP1_RS16780 and SAP1_RS38120 and SAP1_RS29020 and SAP1_RS16355 and SAP1_RS34955 and SAP1_RS17250 and SAP1_RS13535 and SAP1_RS33010 and SAP1_RS36490 and SAP1_RS37140 and SAP1_RS14450 and SAP1_RS15860 and SAP1_RS16360 and SAP1_RS18825 and SAP1_RS16485 and SAP1_RS13675 and SAP1_RS16395 and SAP1_RS34590 and SAP1_RS16490 and SAP1_RS25125 and SAP1_RS09210 and SAP1_RS14445 and SAP1_RS28025 and SAP1_RS38140 and SAP1_RS10380 and SAP1_RS18285 and SAP1_RS17815 and SAP1_RS30550 and SAP1_RS15560 and SAP1_RS32405

155. L-lysine transport out via proton antiport
   H+ [extracellular] + L-Lysine [cytoplasm] → H+ [cytoplasm] + L-Lysine [extracellular]
   Genes: SAP1_RS06120

156. L-lysine transport in via proton symport
   H+ [extracellular] + L-Lysine [extracellular] → L-Lysine [cytoplasm] + H+ [cytoplasm]
   Genes: SAP1_RS28065 or SAP1_RS08905 or SAP1_RS26700 or SAP1_RS28010 or SAP1_RS07080

157. Malate transport via proton symport (2 H)
   2 H+ [extracellular] + L-Malate [extracellular] → L-Malate [cytoplasm] + 2 H+ [cytoplasm]
   Genes: SAP1_RS14695

158. L-malate transport out via proton antiport
   L-Malate [cytoplasm] + H+ [extracellular] → H+ [cytoplasm] + L-Malate [extracellular]

159. spermidine transport via ABC system, EC 3.6.3.31
   ATP [cytoplasm] + Spermidine [extracellular] + H2O [cytoplasm] → H+ [cytoplasm] + Spermidine [cytoplasm] + Phosphate [cytoplasm] + ADP [cytoplasm]
   Genes: SAP1_RS13540 and SAP1_RS13630 and SAP1_RS13540 and SAP1_RS13630 and SAP1_RS26400 and SAP1_RS12990 and SAP1_RS26625 and SAP1_RS27045 and SAP1_RS12740 and SAP1_RS16400 and SAP1_RS16075 and SAP1_RS11505 and SAP1_RS18175 and SAP1_RS34570 and SAP1_RS07480 and SAP1_RS07485 and SAP1_RS38120 and SAP1_RS16355 and SAP1_RS34955 and SAP1_RS17250 and SAP1_RS13535 and SAP1_RS33010 and SAP1_RS36490 and SAP1_RS37140 and SAP1_RS08300 and SAP1_RS15860 and SAP1_RS18825 and SAP1_RS09125 and SAP1_RS16485 and SAP1_RS13675 and SAP1_RS34590 and SAP1_RS25125 and SAP1_RS09210 and SAP1_RS14445 and SAP1_RS28025 and SAP1_RS38140 and SAP1_RS10380 and SAP1_RS18285 and SAP1_RS17815 and SAP1_RS30550 and SAP1_RS20530 and SAP1_RS11250 and SAP1_RS15560 and SAP1_RS32405 and SAP1_RS13530 and SAP1_RS13525

160. spermidine transport out via proton antiport
   H+ [extracellular] + Spermidine [cytoplasm] → Spermidine [extracellular] + H+ [cytoplasm]
   Genes: SAP1_RS32670

161. L-threonine transport via ABC system
   ATP [cytoplasm] + L-Threonine [extracellular] + H2O [cytoplasm] → H+ [cytoplasm] + L-Threonine [cytoplasm] + Phosphate [cytoplasm] + ADP [cytoplasm]
   Genes: (SAP1_RS31845 and SAP1_RS31840 and SAP1_RS31835 and SAP1_RS34290 and SAP1_RS31830 and SAP1_RS32110 and SAP1_RS06485 and SAP1_RS13675 and SAP1_RS17485 and SAP1_RS29500 and SAP1_RS31825 and SAP1_RS32105 and SAP1_RS06490) or (SAP1_RS32125 and SAP1_RS32120 and SAP1_RS32115 and SAP1_RS12990 and SAP1_RS34290 and SAP1_RS31830 and SAP1_RS32110 and SAP1_RS05375 and SAP1_RS32105 and SAP1_RS33010 and SAP1_RS06485 and SAP1_RS15560 and SAP1_RS29500 and SAP1_RS32110 and SAP1_RS31825 and SAP1_RS32105 and SAP1_RS06490) or (SAP1_RS27045 and SAP1_RS31830 and SAP1_RS32110 and SAP1_RS32105 and SAP1_RS33010 and SAP1_RS11810 and SAP1_RS06485 and SAP1_RS10380 and SAP1_RS31825 and SAP1_RS32105 and SAP1_RS06490 and SAP1_RS33660 and SCO7183 and SCO7184 and SCO7185)

162. L-threonine efflux transport via proton antiport
   H+ [extracellular] + L-Threonine [cytoplasm] → H+ [cytoplasm] + L-Threonine [extracellular]
   Genes: SAP1_RS20075

Subsystem: Transport, Membrane